One subsystem of AGORA2 Escherichia coli KTE64, a genome-scale metabolic model of Escherichia coli KTE64, version 2.01: 4 reactions and 9 genes.

reaction | equation | compartment | EC | gene rule | PMID
geranyl-diphosphate diphosphate-lyase [(3R)-linalool-forming] | Geranyl diphosphate + H2O ⇌ (3R)-Linalool + Diphosphate | cytosol | - | A1U1_RS20075 or WP_000424181.1 | -
geranial:NAD+ oxidoreductase | H2O + NAD+ + trans-Citral ⇌ Geranic acid + 2 H+ + NADH | cytosol | - | A1U1_RS06900 or WP_001289165.1 or WP_000799956.1 | -
3-hydroxy-5-methylhex-4-enoyl-CoA:NAD+ oxidoreductase | 3-Hydroxy-5-methylhex-4-enoyl-CoA + NAD+ ⇌ 5-Methyl-3-oxo-4-hexenoyl-CoA + H+ + NADH | cytosol | - | A1U1_RS12435 or A1U1_RS04715 | -
3-hydroxy-3-(4-methylpent-3-en-1-yl)glutaryl-CoA acetate-lyase | 3-Hydroxy-3-(4-methylpent-3-en-1-yl)glutaryl-CoA ⇌ 7-Methyl-3-oxo-6-octenoyl-CoA + Acetate | cytosol | - | A1U1_RS07920 or WP_000224714.1 | -

Subsystem: Geraniol degradation